A KEGG organism pathway
Organism: Leuconostoc pseudomesenteroides (Prokaryotes > Bacteria > Bacilli > Leuconostoc)
The steps and any description are KEGG's general ones. This genome's genes are matched to them by orthology.

Reaction sequence 1
1) D-Fructose 6-phosphate => D-Glucosamine 6-phosphate. L-Glutamine + D-Fructose 6-phosphate <=> L-Glutamate + D-Glucosamine 6-phosphate (R00768, EC 2.6.1.16). Catalysed by glutamine---fructose-6-phosphate transaminase (isomerizing): glmS (FGL85_06020).
2) D-Glucosamine 6-phosphate => alpha-D-Glucosamine 1-phosphate. alpha-D-Glucosamine 1-phosphate <=> D-Glucosamine 6-phosphate (R02060, EC 5.4.2.10). Catalysed by phosphoglucosamine mutase: FGL85_10335.
3) alpha-D-Glucosamine 1-phosphate => N-Acetyl-alpha-D-glucosamine 1-phosphate. Acetyl-CoA + alpha-D-Glucosamine 1-phosphate <=> CoA + N-Acetyl-alpha-D-glucosamine 1-phosphate (R05332, EC 2.3.1.157). Catalysed by bifunctional UDP-N-acetylglucosamine pyrophosphorylase / glucosamine-1-phosphate N-acetyltransferase: glmU (FGL85_10545).
4) N-Acetyl-alpha-D-glucosamine 1-phosphate => UDP-N-acetyl-alpha-D-glucosamine. UTP + N-Acetyl-alpha-D-glucosamine 1-phosphate <=> Diphosphate + UDP-N-acetyl-alpha-D-glucosamine (R00416, EC 2.7.7.23). Catalysed by bifunctional UDP-N-acetylglucosamine pyrophosphorylase / glucosamine-1-phosphate N-acetyltransferase: glmU.
5) UDP-N-acetyl-alpha-D-glucosamine => UDP-N-acetyl-3-(1-carboxyvinyl)-D-glucosamine. Phosphoenolpyruvate + UDP-N-acetyl-alpha-D-glucosamine <=> UDP-N-acetyl-3-(1-carboxyvinyl)-D-glucosamine + Orthophosphate (R00660, EC 2.5.1.7). Catalysed by UDP-N-acetylglucosamine 1-carboxyvinyltransferase: FGL85_04665.
6) UDP-N-acetyl-3-(1-carboxyvinyl)-D-glucosamine => UDP-N-acetylmuramate. UDP-N-acetylmuramate + NAD+ <=> UDP-N-acetyl-3-(1-carboxyvinyl)-D-glucosamine + NADH + H+ (R03191, EC 1.3.1.98). Catalysed by UDP-N-acetylmuramate dehydrogenase: murB (FGL85_10355). Alternatively: UDP-N-acetylmuramate + NADP+ <=> UDP-N-acetyl-3-(1-carboxyvinyl)-D-glucosamine + NADPH + H+ (R03192, EC 1.3.1.98). Catalysed by UDP-N-acetylmuramate dehydrogenase: murB.

Reaction sequence 2
1) D-Glucose 1-phosphate => dTDP-glucose. dTTP + D-Glucose 1-phosphate <=> Diphosphate + dTDP-glucose (R02328, EC 2.7.7.24). Catalysed by glucose-1-phosphate thymidylyltransferase: rfbA (FGL85_09540).
2) dTDP-glucose => dTDP-4-oxo-6-deoxy-D-glucose. dTDP-glucose <=> dTDP-4-oxo-6-deoxy-D-glucose + H2O (R06513, EC 4.2.1.46). Catalysed by dTDP-glucose 4,6-dehydratase: rfbB (FGL85_09530).
3) dTDP-4-oxo-6-deoxy-D-glucose <=> dTDP-4-dehydro-beta-L-rhamnose (R06514, EC 5.1.3.13). Catalysed by dTDP-4-dehydrorhamnose 3,5-epimerase: FGL85_09535.
4) dTDP-4-dehydro-beta-L-rhamnose => dTDP-L-rhamnose. dTDP-L-rhamnose + NADP+ <=> dTDP-4-dehydro-beta-L-rhamnose + NADPH + H+ (R02777, EC 1.1.1.133). Catalysed by dTDP-4-dehydrorhamnose reductase: rfbD (FGL85_09525).

Reaction sequence 3
1) alpha-D-Glucose => alpha-D-Glucose 6-phosphate. ATP + alpha-D-Glucose <=> ADP + alpha-D-Glucose 6-phosphate (R01786, EC 2.7.1.2). Catalysed by glucokinase: FGL85_05970.
2) alpha-D-Glucose 6-phosphate => D-Glucose 1-phosphate. D-Glucose 1-phosphate <=> alpha-D-Glucose 6-phosphate (R00959, EC 5.4.2.2). Catalysed by phosphoglucomutase: FGL85_05540.
3) D-Glucose 1-phosphate => UDP-glucose. UTP + D-Glucose 1-phosphate <=> Diphosphate + UDP-glucose (R00289, EC 2.7.7.9). Catalysed by UTP--glucose-1-phosphate uridylyltransferase: galU (FGL85_05505).

Reaction sequence 4
1) alpha-D-Galactose => alpha-D-Galactose 1-phosphate. ATP + alpha-D-Galactose <=> ADP + alpha-D-Galactose 1-phosphate (R01092, EC 2.7.1.6). Catalysed by galactokinase: FGL85_07535, FGL85_10060.
2) alpha-D-Galactose 1-phosphate => UDP-alpha-D-galactose. UDP-glucose + alpha-D-Galactose 1-phosphate <=> D-Glucose 1-phosphate + UDP-alpha-D-galactose (R00955, EC 2.7.7.12). Catalysed by UDPglucose--hexose-1-phosphate uridylyltransferase: galT (FGL85_07545), galT (FGL85_10055).

Reaction sequence 5
1) UDP-glucose <=> UDP-alpha-D-galactose (R00291, EC 5.1.3.2). Catalysed by UDP-glucose 4-epimerase: galE (FGL85_00735), FGL85_04200, galE (FGL85_07540), galE (FGL85_10050).
2) UDP-alpha-D-galactose <=> UDP-alpha-D-galactofuranose (R00505, EC 5.4.99.9). Catalysed by UDP-galactopyranose mutase: glf (FGL85_09430).

Reaction sequence 6 (genes listed for only part of it)
1) D-Ribulose 5-phosphate => D-Arabinose 5-phosphate. D-Arabinose 5-phosphate <=> D-Ribulose 5-phosphate (R01530, EC 5.3.1.13). Catalysed by arabinose-5-phosphate isomerase: FGL85_06915.
2) D-Arabinose 5-phosphate => 3-Deoxy-D-manno-octulosonate 8-phosphate. 3-Deoxy-D-manno-octulosonate 8-phosphate + Orthophosphate <=> Phosphoenolpyruvate + D-Arabinose 5-phosphate + H2O (R03254, EC 2.5.1.55). Catalysed by 2-dehydro-3-deoxyphosphooctonate aldolase (KDO 8-P synthase): FGL85_06920.
3) 3-Deoxy-D-manno-octulosonate 8-phosphate => 3-Deoxy-D-manno-octulosonate. Reaction R03350. No gene is listed for this step.
4) 3-Deoxy-D-manno-octulosonate => CMP-3-deoxy-D-manno-octulosonate. Reaction R03351. No gene is listed for this step.

Further reactions
* D-Fructose 6-phosphate <=> D-Mannose 6-phosphate. D-Mannose 6-phosphate <=> D-Fructose 6-phosphate (R00772, EC 5.3.1.8). Catalysed by mannose-6-phosphate isomerase: FGL85_04275.
* UDP-N-acetyl-alpha-D-glucosamine <=> UDP-N-acetyl-D-mannosamine (R00420, EC 5.1.3.14). Catalysed by UDP-N-acetylglucosamine 2-epimerase (non-hydrolysing): FGL85_07955, FGL85_08705.
* alpha-D-Glucose 6-phosphate <=> D-Fructose 6-phosphate (R13199, EC 5.3.1.9). Catalysed by glucose-6-phosphate isomerase: FGL85_00270.
* UDP-L-arabinose <=> UDP-L-arabinofuranose (R09009, EC 5.4.99.9). Catalysed by UDP-galactopyranose mutase: glf.
* D-Fructose => D-Fructose 6-phosphate. ATP + D-Fructose <=> ADP + D-Fructose 6-phosphate (R00760, EC 2.7.1.4). Catalysed by fructokinase: FGL85_00730, FGL85_11285.

Name of this pathway: Biosynthesis of nucleotide sugars - Leuconostoc pseudomesenteroides
KEGG pathway lpse01250
Class: Pathway map

Modules complete in this genome
* UDP-Glc biosynthesis, Glc => UDP-Glc (M00549)
* UDP-Gal biosynthesis, Gal => UDP-Gal (M00554)
* dTDP-L-Rha biosynthesis, Glc-1P => dTDP-L-Rha (M00793)
* UDP-GlcNAc biosynthesis, prokaryotes, Fru-6P => UDP-GlcNAc (M00909)
* UDP-MurNAc biosynthesis, Fru-6P => UDP-MurNAc (M00995)
* UDP-Galf biosynthesis, UDP-Glc => UDP-Galf (M01004)
